One subsystem of 679190.3 (emmamglass/bacterialvaginosis_interactions), a genome-scale metabolic model of Hoylesella buccalis ATCC 35310: 6 reactions and 13 genes.
The model file names no subsystems; reactions are grouped by the subsystem or pathway that their identifiers have in BiGG, VMH, KEGG or MetaCyc, so a group may be only a fragment of its pathway.
Identifiers like lrs:PX52LOC_03356 are KEGG genes, often of other species, which seem to stand in for this genome's matching genes.

- LacCer + H2O <-> alpha-D-Galactose + Glucocerebroside in the cytosol. R06099 (EC 3.2.1.23), encoded by lrs:PX52LOC_03356 or peo:AS203_11260 or alus:STSP2_02529 or tth:TT_P0220 or peo:AS203_11800.
- H2O + Glucocerebroside <-> Ceramide + ALPHA-D-GLUCOSE in the cytosol. D-Glucosyl-N-acylsphingosine glucohydrolase (EC 3.2.1.45), encoded by palb:EJC50_27955 or btho:Btheta7330_04987.
- Digalactosylceramide + H2O <-> Cerebroside + beta D-Galactose in the cytosol. Digalactosylceramide galactohydrolase (EC 3.2.1.22), encoded by mrub:DEO27_002540.
- Sulfatide + H2O <-> Sulfate + H+ + Cerebroside in the cytosol. Sulfatide sulfohydrolase (EC 3.1.6.1, 3.1.6.8), encoded by ttf:THTE_0881.
- Cerebroside + 5-acetamido-3,5-dideoxy-D-glycero-beta-D-galacto-non-2-ulopyranosonate <-> GM4 + H2O in the cytosol. Acylneuraminyl hydrolase (EC 3.2.1.18), encoded by bcac:CGC64_15605 or bvs:BARVI_05470 or bcae:A4V03_11370 or peo:AS203_07660.
- Sphinganine 1-phosphate <-> Phosphoethanolamine + Hexadecanal in the cytosol. Sphinganine-1-phosphate pamlmitaldehyde-lyase (EC 4.1.2.27), no gene assigned.

Subsystem: Sphingolipid metabolism